Pathway: Metabolic pathways - Ureibacillus thermophilus (part 2 of 6)
KEGG pathway uth01100
Organism: Ureibacillus thermophilus (Prokaryotes > Bacteria > Bacilli > Ureibacillus)
The steps and any description are KEGG's general ones. This genome's genes are matched to them by orthology.

## Riboflavin biosynthesis, plants and bacteria, GTP => riboflavin/FMN/FAD (module M00125, complete in this genome)
Step 1: GTP <=> 2,5-Diamino-6-(5-phospho-D-ribosylamino)pyrimidin-4(3H)-one. GTP + 4 H2O <=> Formate + 2,5-Diamino-6-(5-phospho-D-ribosylamino)pyrimidin-4(3H)-one + 2 Orthophosphate (R00425, EC 3.5.4.25). Catalysed by GTP cyclohydrolase II: DKZ56_09810; 3,4-dihydroxy 2-butanone 4-phosphate synthase / GTP cyclohydrolase II: DKZ56_14775.
Step 2: 2,5-Diamino-6-(5-phospho-D-ribosylamino)pyrimidin-4(3H)-one <=> 5-Amino-6-(5'-phosphoribosylamino)uracil. 2,5-Diamino-6-(5-phospho-D-ribosylamino)pyrimidin-4(3H)-one + H2O <=> 5-Amino-6-(5'-phosphoribosylamino)uracil + Ammonia (R03459, EC 3.5.4.26). Catalysed by diaminohydroxyphosphoribosylaminopyrimidine deaminase / 5-amino-6-(5-phosphoribosylamino)uracil reductase: ribD (DKZ56_09815).
Step 3: 5-Amino-6-(5'-phosphoribosylamino)uracil <=> 5-Amino-6-(5'-phospho-D-ribitylamino)uracil. 5-Amino-6-(5'-phospho-D-ribitylamino)uracil + NADP+ <=> 5-Amino-6-(5'-phosphoribosylamino)uracil + NADPH + H+ (R03458, EC 1.1.1.193). Catalysed by diaminohydroxyphosphoribosylaminopyrimidine deaminase / 5-amino-6-(5-phosphoribosylamino)uracil reductase: ribD.
Step 4: 5-Amino-6-(5'-phospho-D-ribitylamino)uracil <=> 5-Amino-6-(1-D-ribitylamino)uracil. 5-Amino-6-(5'-phospho-D-ribitylamino)uracil + H2O <=> 5-Amino-6-(1-D-ribitylamino)uracil + Orthophosphate (R07280, EC 3.1.3.104). Catalysed by 5-amino-6-(5-phospho-D-ribitylamino)uracil phosphatase: DKZ56_05840.
Step 5: New starting compound: D-Ribulose 5-phosphate <=> L-3,4-Dihydroxybutan-2-one 4-phosphate. D-Ribulose 5-phosphate <=> L-3,4-Dihydroxybutan-2-one 4-phosphate + Formate (R07281, EC 4.1.99.12). Catalysed by 3,4-dihydroxy 2-butanone 4-phosphate synthase / GTP cyclohydrolase II: DKZ56_14775.
Step 6: 5-Amino-6-(1-D-ribitylamino)uracil + L-3,4-Dihydroxybutan-2-one 4-phosphate <=> 6,7-Dimethyl-8-(D-ribityl)lumazine. 5-Amino-6-(1-D-ribitylamino)uracil + L-3,4-Dihydroxybutan-2-one 4-phosphate <=> 6,7-Dimethyl-8-(D-ribityl)lumazine + 2 H2O + Orthophosphate (R04457, EC 2.5.1.78). Catalysed by 6,7-dimethyl-8-ribityllumazine synthase: DKZ56_14770.
Step 7: 6,7-Dimethyl-8-(D-ribityl)lumazine <=> Riboflavin. 2 6,7-Dimethyl-8-(D-ribityl)lumazine <=> Riboflavin + 5-Amino-6-(1-D-ribitylamino)uracil (R00066, EC 2.5.1.9). Catalysed by riboflavin synthase: ribE (DKZ56_14780).
Step 8: Riboflavin <=> FMN. ATP + Riboflavin <=> ADP + FMN (R00549, EC 2.7.1.26). Catalysed by riboflavin kinase / FMN adenylyltransferase: ribF (DKZ56_07285).
Step 9: FMN <=> FAD. ATP + FMN <=> Diphosphate + FAD (R00161, EC 2.7.7.2). Catalysed by riboflavin kinase / FMN adenylyltransferase: ribF.

## Gluconeogenesis, oxaloacetate => fructose-6P (module M00003, complete in this genome)
Step 1: Oxaloacetate <=> Phosphoenolpyruvate. ATP + Oxaloacetate <=> ADP + Phosphoenolpyruvate + CO2 (R00341, EC 4.1.1.49). Catalysed by phosphoenolpyruvate carboxykinase (ATP): pckA (DKZ56_12345).
Step 2: Phosphoenolpyruvate <=> 2-Phospho-D-glycerate. 2-Phospho-D-glycerate <=> Phosphoenolpyruvate + H2O (R00658, EC 4.2.1.11). Catalysed by enolase 1/2/3: DKZ56_13585.
Step 3: 2-Phospho-D-glycerate <=> 3-Phospho-D-glycerate (R01518, EC 5.4.2.12). Catalysed by 2,3-bisphosphoglycerate-independent phosphoglycerate mutase: DKZ56_13590.
Step 4: 3-Phospho-D-glycerate <=> 3-Phospho-D-glyceroyl phosphate. ATP + 3-Phospho-D-glycerate <=> ADP + 3-Phospho-D-glyceroyl phosphate (R01512, EC 2.7.2.3). Catalysed by phosphoglycerate kinase: DKZ56_13600.
Step 5: 3-Phospho-D-glyceroyl phosphate <=> D-Glyceraldehyde 3-phosphate. D-Glyceraldehyde 3-phosphate + Orthophosphate + NAD+ <=> 3-Phospho-D-glyceroyl phosphate + NADH + H+ (R01061, EC 1.2.1.12, 1.2.1.59). Catalysed by glyceraldehyde 3-phosphate dehydrogenase (phosphorylating): gap (DKZ56_13605); glyceraldehyde-3-phosphate dehydrogenase (NAD(P)+) (phosphorylating): DKZ56_11865. Alternatively: D-Glyceraldehyde 3-phosphate + Orthophosphate + NADP+ <=> 3-Phospho-D-glyceroyl phosphate + NADPH + H+ (R01063, EC 1.2.1.59). Catalysed by glyceraldehyde-3-phosphate dehydrogenase (NAD(P)+) (phosphorylating): DKZ56_11865.
Step 6: D-Glyceraldehyde 3-phosphate <=> Glycerone phosphate (R01015, EC 5.3.1.1). Catalysed by triosephosphate isomerase (TIM): DKZ56_13595.
Step 7: Glycerone phosphate + D-Glyceraldehyde 3-phosphate <=> D-Fructose 1,6-bisphosphate. D-Fructose 1,6-bisphosphate <=> Glycerone phosphate + D-Glyceraldehyde 3-phosphate (R01068, EC 4.1.2.13). Catalysed by fructose-bisphosphate aldolase, class II: DKZ56_04785.
Step 8: D-Fructose 1,6-bisphosphate <=> D-Fructose 6-phosphate. D-Fructose 1,6-bisphosphate + H2O <=> D-Fructose 6-phosphate + Orthophosphate (R00762, EC 3.1.3.11). Catalysed by fructose-1,6-bisphosphatase II: glpX (DKZ56_04800).

## Methionine biosynthesis, aspartate => homoserine => methionine (module M00017, complete in this genome)
Step 1: L-Aspartate <=> 4-Phospho-L-aspartate. ATP + L-Aspartate <=> ADP + 4-Phospho-L-aspartate (R00480, EC 2.7.2.4). Catalysed by aspartate kinase: DKZ56_08800, DKZ56_11650.
Step 2: 4-Phospho-L-aspartate <=> L-Aspartate 4-semialdehyde. L-Aspartate 4-semialdehyde + Orthophosphate + NADP+ <=> 4-Phospho-L-aspartate + NADPH + H+ (R02291, EC 1.2.1.11). Catalysed by aspartate-semialdehyde dehydrogenase: DKZ56_07335.
Step 3: L-Aspartate 4-semialdehyde <=> L-Homoserine. L-Homoserine + NAD+ <=> L-Aspartate 4-semialdehyde + NADH + H+ (R01773, EC 1.1.1.3). Catalysed by homoserine dehydrogenase: DKZ56_01345. Alternatively: L-Homoserine + NADP+ <=> L-Aspartate 4-semialdehyde + NADPH + H+ (R01775, EC 1.1.1.3). Catalysed by homoserine dehydrogenase: DKZ56_01345.
Step 4: L-Homoserine <=> O-Succinyl-L-homoserine. Succinyl-CoA + L-Homoserine <=> CoA + O-Succinyl-L-homoserine (R01777, EC 2.3.1.46). Catalysed by homoserine O-succinyltransferase/O-acetyltransferase: metA (DKZ56_10255).
Step 5: O-Succinyl-L-homoserine <=> L-Cystathionine. O-Succinyl-L-homoserine + L-Cysteine <=> L-Cystathionine + Succinate (R03260, EC 2.5.1.48). Catalysed by cystathionine gamma-synthase: DKZ56_10130.
Step 6: From the product of step 3: L-Homoserine <=> O-Phospho-L-homoserine. ATP + L-Homoserine <=> ADP + O-Phospho-L-homoserine (R01771, EC 2.7.1.39). Catalysed by homoserine kinase: DKZ56_01085.
Step 7: O-Phospho-L-homoserine <=> L-Cystathionine. Reaction R13363. No gene is listed for this step.
Step 8: L-Cystathionine <=> L-Homocysteine. L-Cystathionine + H2O <=> L-Homocysteine + Ammonia + Pyruvate (R01286, EC 4.4.1.13). Catalysed by cysteine-S-conjugate beta-lyase: DKZ56_12555.
Step 9: L-Homocysteine <=> L-Methionine. 5-Methyltetrahydrofolate + L-Homocysteine <=> Tetrahydrofolate + L-Methionine (R00946, EC 2.1.1.13). Catalysed by 5-methyltetrahydrofolate--homocysteine methyltransferase: metH (DKZ56_00650); methionine synthase / methylenetetrahydrofolate reductase (NADH): DKZ56_00655.

## Heme biosynthesis, bacteria, glutamyl-tRNA => coproporphyrin III => heme (module M00926, complete in this genome)
Step 1: L-Glutamyl-tRNA(Glu) <=> (S)-4-Amino-5-oxopentanoate. L-Glutamyl-tRNA(Glu) + NADPH + H+ <=> (S)-4-Amino-5-oxopentanoate + tRNA(Glu) + NADP+ (R04109, EC 1.2.1.70). Catalysed by glutamyl-tRNA reductase: DKZ56_11370.
Step 2: (S)-4-Amino-5-oxopentanoate <=> 5-Aminolevulinate. 5-Aminolevulinate <=> (S)-4-Amino-5-oxopentanoate (R02272, EC 5.4.3.8). Catalysed by glutamate-1-semialdehyde 2,1-aminomutase: hemL (DKZ56_11345), DKZ56_14670.
Step 3: 5-Aminolevulinate <=> Porphobilinogen. 2 5-Aminolevulinate <=> Porphobilinogen + 2 H2O (R00036, EC 4.2.1.24). Catalysed by porphobilinogen synthase: hemB (DKZ56_11350).
Step 4: Porphobilinogen <=> Hydroxymethylbilane. 4 Porphobilinogen + H2O <=> Hydroxymethylbilane + 4 Ammonia (R00084, EC 2.5.1.61). Catalysed by hydroxymethylbilane synthase: hemC (DKZ56_11360).
Step 5: Hydroxymethylbilane <=> Uroporphyrinogen III. Hydroxymethylbilane <=> Uroporphyrinogen III + H2O (R03165, EC 4.2.1.75). Catalysed by uroporphyrinogen-III synthase: DKZ56_11355.
Step 6: Uroporphyrinogen III <=> Coproporphyrinogen III. Uroporphyrinogen III <=> Coproporphyrinogen III + 4 CO2 (R03197, EC 4.1.1.37). Catalysed by uroporphyrinogen decarboxylase: hemE (DKZ56_13815).
Step 7: Coproporphyrinogen III <=> Coproporphyrin III. Coproporphyrinogen III + 3 Oxygen <=> Coproporphyrin III + 3 Hydrogen peroxide (R04178, EC 1.3.3.15). Catalysed by protoporphyrinogen/coproporphyrinogen III oxidase: hemG (DKZ56_00660), hemY (DKZ56_13805).
Step 8: Coproporphyrin III <=> Fe-coproporphyrin III. Fe-coproporphyrin III + 2 H+ <=> Coproporphyrin III + Fe2+ (R11329, EC 4.99.1.9). Catalysed by protoporphyrin/coproporphyrin ferrochelatase: hemH (DKZ56_13810).
Step 9: Fe-coproporphyrin III <=> Heme. Fe-coproporphyrin III + 2 Hydrogen peroxide <=> Heme + 2 CO2 + 4 H2O (R11522, EC 1.3.98.5). Catalysed by hydrogen peroxide-dependent heme synthase: DKZ56_04625.

## Lysine biosynthesis, DAP aminotransferase pathway, aspartate => lysine (module M00527, complete in this genome)
Step 1: L-Aspartate <=> 4-Phospho-L-aspartate. Reaction R00480 (DKZ56_08800, DKZ56_11650), as in step 1 of module M00017.
Step 2: 4-Phospho-L-aspartate <=> L-Aspartate 4-semialdehyde. Reaction R02291 (DKZ56_07335), as in step 2 of module M00017.
Step 3: L-Aspartate 4-semialdehyde <=> (2S,4S)-4-Hydroxy-2,3,4,5-tetrahydrodipicolinate. L-Aspartate 4-semialdehyde + Pyruvate <=> (2S,4S)-4-Hydroxy-2,3,4,5-tetrahydrodipicolinate + H2O (R10147, EC 4.3.3.7). Catalysed by 4-hydroxy-tetrahydrodipicolinate synthase: dapA (DKZ56_07340), dapA (DKZ56_15055).
Step 4: (2S,4S)-4-Hydroxy-2,3,4,5-tetrahydrodipicolinate <=> 2,3,4,5-Tetrahydrodipicolinate. 2,3,4,5-Tetrahydrodipicolinate + NAD+ + H2O <=> (2S,4S)-4-Hydroxy-2,3,4,5-tetrahydrodipicolinate + NADH + H+ (R04198, EC 1.17.1.8). Catalysed by 4-hydroxy-tetrahydrodipicolinate reductase: DKZ56_08330. Alternatively: 2,3,4,5-Tetrahydrodipicolinate + NADP+ + H2O <=> (2S,4S)-4-Hydroxy-2,3,4,5-tetrahydrodipicolinate + NADPH + H+ (R04199, EC 1.17.1.8). Catalysed by 4-hydroxy-tetrahydrodipicolinate reductase: DKZ56_08330.
Step 5: 2,3,4,5-Tetrahydrodipicolinate <=> LL-2,6-Diaminoheptanedioate. LL-2,6-Diaminoheptanedioate + 2-Oxoglutarate <=> 2,3,4,5-Tetrahydrodipicolinate + L-Glutamate + H2O (R07613, EC 2.6.1.83). Catalysed by LL-diaminopimelate aminotransferase: DKZ56_09245, DKZ56_10970.
Step 6: LL-2,6-Diaminoheptanedioate <=> meso-2,6-Diaminoheptanedioate (R02735, EC 5.1.1.7). Catalysed by diaminopimelate epimerase: DKZ56_10965.
Step 7: meso-2,6-Diaminoheptanedioate <=> L-Lysine. meso-2,6-Diaminoheptanedioate <=> L-Lysine + CO2 (R00451, EC 4.1.1.20). Catalysed by diaminopimelate decarboxylase: lysA (DKZ56_08020).

## Deoxyribonucleotide biosynthesis, ADP/GDP/CDP/UDP => dATP/dGTP/dCTP/dUTP (module M00053, complete in this genome)
Step 1: ADP <=> dADP. dADP + Thioredoxin disulfide + H2O <=> Thioredoxin + ADP (R02017, EC 1.17.4.1). Catalysed by ribonucleoside-diphosphate reductase alpha chain: DKZ56_03655, DKZ56_09350; ribonucleoside-diphosphate reductase beta chain: DKZ56_03665.
Step 2: dADP <=> dATP. ATP + dADP <=> ADP + dATP (R01137, EC 2.7.4.6). Catalysed by nucleoside-diphosphate kinase: DKZ56_08245.
Step 3: New starting compound: GDP <=> dGDP. dGDP + Thioredoxin disulfide + H2O <=> GDP + Thioredoxin (R02019, EC 1.17.4.1). Catalysed by ribonucleoside-diphosphate reductase alpha chain: DKZ56_03655, DKZ56_09350; ribonucleoside-diphosphate reductase beta chain: DKZ56_03665.
Step 4: dGDP <=> dGTP. ATP + dGDP <=> ADP + dGTP (R01857, EC 2.7.4.6). Catalysed by nucleoside-diphosphate kinase: DKZ56_08245.
Step 5: New starting compound: CDP <=> dCDP. dCDP + Thioredoxin disulfide + H2O <=> Thioredoxin + CDP (R02024, EC 1.17.4.1). Catalysed by ribonucleoside-diphosphate reductase alpha chain: DKZ56_03655, DKZ56_09350; ribonucleoside-diphosphate reductase beta chain: DKZ56_03665.
Step 6: dCDP <=> dCTP. ATP + dCDP <=> ADP + dCTP (R02326, EC 2.7.4.6). Catalysed by nucleoside-diphosphate kinase: DKZ56_08245.
Step 7: New starting compound: UDP <=> dUDP. dUDP + Thioredoxin disulfide + H2O <=> Thioredoxin + UDP (R02018, EC 1.17.4.1). Catalysed by ribonucleoside-diphosphate reductase alpha chain: DKZ56_03655, DKZ56_09350; ribonucleoside-diphosphate reductase beta chain: DKZ56_03665.
Step 8: dUDP <=> dUTP. ATP + dUDP <=> ADP + dUTP (R02331, EC 2.7.4.6). Catalysed by nucleoside-diphosphate kinase: DKZ56_08245.

## Siroheme biosynthesis, glutamyl-tRNA => siroheme (module M00846, complete in this genome)
Step 1: L-Glutamyl-tRNA(Glu) <=> (S)-4-Amino-5-oxopentanoate. Reaction R04109 (DKZ56_11370), as in step 1 of module M00926.
Step 2: (S)-4-Amino-5-oxopentanoate <=> 5-Aminolevulinate. Reaction R02272 (hemL, DKZ56_14670), as in step 2 of module M00926.
Step 3: 5-Aminolevulinate <=> Porphobilinogen. Reaction R00036 (hemB), as in step 3 of module M00926.
Step 4: Porphobilinogen <=> Hydroxymethylbilane. Reaction R00084 (hemC), as in step 4 of module M00926.
Step 5: Hydroxymethylbilane <=> Uroporphyrinogen III. Reaction R03165 (DKZ56_11355), as in step 5 of module M00926.
Step 6: Uroporphyrinogen III <=> Precorrin 2. 2 S-Adenosyl-L-methionine + Uroporphyrinogen III <=> 2 S-Adenosyl-L-homocysteine + Precorrin 2 (R03194, EC 2.1.1.107). Catalysed by uroporphyrin-III C-methyltransferase: cobA (DKZ56_09745), cobA (DKZ56_12305).
Step 7: Precorrin 2 <=> Sirohydrochlorin. Precorrin 2 + NAD+ <=> Sirohydrochlorin + NADH + H+ (R03947, EC 1.3.1.76). Catalysed by precorrin-2 dehydrogenase: DKZ56_09795.
Step 8: Sirohydrochlorin <=> Siroheme. Siroheme + 2 H+ <=> Fe2+ + Sirohydrochlorin (R02864, EC 4.99.1.4). Catalysed by sirohydrochlorin ferrochelatase: DKZ56_12300.

## PreQ1 biosynthesis, GTP => 7-Aminomethyl-7-deazaguanine (module M00988, complete in this genome)
Step 1: GTP <=> Formamidopyrimidine nucleoside triphosphate. GTP + H2O <=> Formamidopyrimidine nucleoside triphosphate (R00428, EC 3.5.4.16). Catalysed by GTP cyclohydrolase IA: folE (DKZ56_08220).
Step 2: Formamidopyrimidine nucleoside triphosphate <=> 2,5-Diaminopyrimidine nucleoside triphosphate. Formamidopyrimidine nucleoside triphosphate + H2O <=> 2,5-Diaminopyrimidine nucleoside triphosphate + Formate (R05046, EC 3.5.4.16). Catalysed by GTP cyclohydrolase IA: folE.
Step 3: 2,5-Diaminopyrimidine nucleoside triphosphate <=> 2,5-Diamino-6-(5'-triphosphoryl-3',4'-trihydroxy-2'-oxopentyl)-amino-4-oxopyrimidine (R05048, EC 3.5.4.16). Catalysed by GTP cyclohydrolase IA: folE.
Step 4: 2,5-Diamino-6-(5'-triphosphoryl-3',4'-trihydroxy-2'-oxopentyl)-amino-4-oxopyrimidine <=> 7,8-Dihydroneopterin 3'-triphosphate. 7,8-Dihydroneopterin 3'-triphosphate + H2O <=> 2,5-Diamino-6-(5'-triphosphoryl-3',4'-trihydroxy-2'-oxopentyl)-amino-4-oxopyrimidine (R04639, EC 3.5.4.16). Catalysed by GTP cyclohydrolase IA: folE.
Step 5: 7,8-Dihydroneopterin 3'-triphosphate <=> 6-Carboxy-5,6,7,8-tetrahydropterin. 7,8-Dihydroneopterin 3'-triphosphate + H2O <=> 6-Carboxy-5,6,7,8-tetrahydropterin + Acetaldehyde + Triphosphate (R09959, EC 4.1.2.50). Catalysed by 6-pyruvoyltetrahydropterin/6-carboxytetrahydropterin synthase: queD (DKZ56_14440).
Step 6: 6-Carboxy-5,6,7,8-tetrahydropterin <=> 7-Carboxy-7-carbaguanine. 6-Carboxy-5,6,7,8-tetrahydropterin <=> 7-Carboxy-7-carbaguanine + Ammonia (R10002, EC 4.3.99.3). Catalysed by 7-carboxy-7-deazaguanine synthase: queE (DKZ56_14435).
Step 7: 7-Carboxy-7-carbaguanine <=> 7-Cyano-7-carbaguanine. 2 ATP + Ammonia + 7-Carboxy-7-carbaguanine <=> 2 AMP + 2 Diphosphate + 7-Cyano-7-carbaguanine (R09978, EC 6.3.4.20). Catalysed by 7-cyano-7-deazaguanine synthase: queC (DKZ56_14445).
Step 8: 7-Cyano-7-carbaguanine <=> 7-Aminomethyl-7-carbaguanine. 7-Aminomethyl-7-carbaguanine + 2 NADP+ <=> 7-Cyano-7-carbaguanine + 2 NADPH + 2 H+ (R07605, EC 1.7.1.13). Catalysed by 7-cyano-7-deazaguanine reductase: queF (DKZ56_14450).

## Shikimate pathway, phosphoenolpyruvate + erythrose-4P => chorismate (module M00022, complete in this genome)
Step 1: Phosphoenolpyruvate + D-Erythrose 4-phosphate <=> 2-Dehydro-3-deoxy-D-arabino-heptonate 7-phosphate. Phosphoenolpyruvate + D-Erythrose 4-phosphate + H2O <=> 2-Dehydro-3-deoxy-D-arabino-heptonate 7-phosphate + Orthophosphate (R01826, EC 2.5.1.54). Catalysed by 3-deoxy-7-phosphoheptulonate synthase / chorismate mutase: aroF (DKZ56_12180).
Step 2: 2-Dehydro-3-deoxy-D-arabino-heptonate 7-phosphate <=> 3-Dehydroquinate. 2-Dehydro-3-deoxy-D-arabino-heptonate 7-phosphate <=> 3-Dehydroquinate + Orthophosphate (R03083, EC 4.2.3.4). Catalysed by 3-dehydroquinate synthase: DKZ56_08260.
Step 3: 3-Dehydroquinate <=> 3-Dehydroshikimate. 3-Dehydroquinate <=> 3-Dehydroshikimate + H2O (R03084, EC 4.2.1.10). Catalysed by 3-dehydroquinate dehydratase II: aroQ (DKZ56_09485).
Step 4: 3-Dehydroshikimate <=> Shikimate. Shikimate + NADP+ <=> 3-Dehydroshikimate + NADPH + H+ (R02413, EC 1.1.1.25). Catalysed by shikimate dehydrogenase: aroE (DKZ56_10755).
Step 5: Shikimate <=> Shikimate 3-phosphate. ATP + Shikimate <=> ADP + Shikimate 3-phosphate (R02412, EC 2.7.1.71). Catalysed by shikimate kinase: DKZ56_09315.
Step 6: Shikimate 3-phosphate <=> 5-O-(1-Carboxyvinyl)-3-phosphoshikimate. Phosphoenolpyruvate + Shikimate 3-phosphate <=> Orthophosphate + 5-O-(1-Carboxyvinyl)-3-phosphoshikimate (R03460, EC 2.5.1.19). Catalysed by 3-phosphoshikimate 1-carboxyvinyltransferase: aroA (DKZ56_08280).
Step 7: 5-O-(1-Carboxyvinyl)-3-phosphoshikimate <=> Chorismate. 5-O-(1-Carboxyvinyl)-3-phosphoshikimate <=> Chorismate + Orthophosphate (R01714, EC 4.2.3.5). Catalysed by chorismate synthase: DKZ56_08255.

## UDP-MurNAc biosynthesis, Fru-6P => UDP-MurNAc (module M00995, complete in this genome)
Step 1: D-Fructose 6-phosphate <=> D-Glucosamine 6-phosphate. L-Glutamine + D-Fructose 6-phosphate <=> L-Glutamate + D-Glucosamine 6-phosphate (R00768, EC 2.6.1.16). Catalysed by glutamine---fructose-6-phosphate transaminase (isomerizing): glmS (DKZ56_03620).
Step 2: D-Glucosamine 6-phosphate <=> alpha-D-Glucosamine 1-phosphate. alpha-D-Glucosamine 1-phosphate <=> D-Glucosamine 6-phosphate (R02060, EC 5.4.2.10). Catalysed by phosphoglucosamine mutase: DKZ56_03610.
Step 3: alpha-D-Glucosamine 1-phosphate <=> N-Acetyl-alpha-D-glucosamine 1-phosphate. Acetyl-CoA + alpha-D-Glucosamine 1-phosphate <=> CoA + N-Acetyl-alpha-D-glucosamine 1-phosphate (R05332, EC 2.3.1.157). Catalysed by bifunctional UDP-N-acetylglucosamine pyrophosphorylase / glucosamine-1-phosphate N-acetyltransferase: glmU (DKZ56_01995).
Step 4: N-Acetyl-alpha-D-glucosamine 1-phosphate <=> UDP-N-acetyl-alpha-D-glucosamine. UTP + N-Acetyl-alpha-D-glucosamine 1-phosphate <=> Diphosphate + UDP-N-acetyl-alpha-D-glucosamine (R00416, EC 2.7.7.23). Catalysed by bifunctional UDP-N-acetylglucosamine pyrophosphorylase / glucosamine-1-phosphate N-acetyltransferase: glmU.
Step 5: UDP-N-acetyl-alpha-D-glucosamine <=> UDP-N-acetyl-3-(1-carboxyvinyl)-D-glucosamine. Phosphoenolpyruvate + UDP-N-acetyl-alpha-D-glucosamine <=> UDP-N-acetyl-3-(1-carboxyvinyl)-D-glucosamine + Orthophosphate (R00660, EC 2.5.1.7). Catalysed by UDP-N-acetylglucosamine 1-carboxyvinyltransferase: DKZ56_04795, murA (DKZ56_04950).
Step 6: UDP-N-acetyl-3-(1-carboxyvinyl)-D-glucosamine <=> UDP-N-acetylmuramate. UDP-N-acetylmuramate + NAD+ <=> UDP-N-acetyl-3-(1-carboxyvinyl)-D-glucosamine + NADH + H+ (R03191, EC 1.3.1.98). Catalysed by UDP-N-acetylmuramate dehydrogenase: murB (DKZ56_01030). Alternatively: UDP-N-acetylmuramate + NADP+ <=> UDP-N-acetyl-3-(1-carboxyvinyl)-D-glucosamine + NADPH + H+ (R03192, EC 1.3.1.98). Catalysed by UDP-N-acetylmuramate dehydrogenase: murB.

## Tryptophan biosynthesis, chorismate => tryptophan (module M00023, complete in this genome)
Step 1: Chorismate <=> Anthranilate. Chorismate + Ammonia <=> Anthranilate + Pyruvate + H2O (R00985, EC 4.1.3.27). Catalysed by anthranilate synthase component I: trpE (DKZ56_10430); anthranilate synthase component II: DKZ56_10425. Alternatively: Chorismate + L-Glutamine <=> Anthranilate + Pyruvate + L-Glutamate (R00986, EC 4.1.3.27). Catalysed by anthranilate synthase component I: trpE; anthranilate synthase component II: DKZ56_10425.
Step 2: Anthranilate <=> N-(5-Phospho-D-ribosyl)anthranilate. N-(5-Phospho-D-ribosyl)anthranilate + Diphosphate <=> Anthranilate + 5-Phospho-alpha-D-ribose 1-diphosphate (R01073, EC 2.4.2.18). Catalysed by anthranilate phosphoribosyltransferase: trpD (DKZ56_04405).
Step 3: N-(5-Phospho-D-ribosyl)anthranilate <=> 1-(2-Carboxyphenylamino)-1-deoxy-D-ribulose 5-phosphate (R03509, EC 5.3.1.24). Catalysed by phosphoribosylanthranilate isomerase: DKZ56_04395.
Step 4: 1-(2-Carboxyphenylamino)-1-deoxy-D-ribulose 5-phosphate <=> Indoleglycerol phosphate. 1-(2-Carboxyphenylamino)-1-deoxy-D-ribulose 5-phosphate <=> Indoleglycerol phosphate + CO2 + H2O (R03508, EC 4.1.1.48). Catalysed by indole-3-glycerol phosphate synthase: trpC (DKZ56_04400).
Step 5: Indoleglycerol phosphate <=> L-Tryptophan. L-Serine + Indoleglycerol phosphate <=> L-Tryptophan + D-Glyceraldehyde 3-phosphate + H2O (R02722, EC 4.2.1.20). Catalysed by tryptophan synthase alpha chain: DKZ56_04385; tryptophan synthase beta chain: trpB (DKZ56_04380), trpB (DKZ56_04390).

## Glyoxylate cycle (module M00012, complete in this genome)
Step 1: Acetyl-CoA + Oxaloacetate <=> Citrate. Reaction R00351 (citZ), as in step 1 of module M00009.
Step 2: Citrate <=> cis-Aconitate. Reaction R01325 (acnA), as in step 2 of module M00009.
Step 3: cis-Aconitate <=> Isocitrate. Reaction R01900 (acnA), as in step 2 of module M00009.
Step 4: Isocitrate <=> Glyoxylate. Isocitrate <=> Succinate + Glyoxylate (R00479, EC 4.1.3.1). Catalysed by isocitrate/methylisocitrate lyase: aceA (DKZ56_01745).
Step 5: Acetyl-CoA + Glyoxylate <=> (S)-Malate. (S)-Malate + CoA <=> Acetyl-CoA + H2O + Glyoxylate (R00472, EC 2.3.3.9). Catalysed by malate synthase: DKZ56_03020.
Step 6: (S)-Malate <=> Oxaloacetate. Reaction R00342 (mdh), as in step 10 of module M00009.

## Ornithine biosynthesis, glutamate => ornithine (module M00028, complete in this genome)
Step 1: L-Glutamate <=> N-Acetyl-L-glutamate. Acetyl-CoA + L-Glutamate <=> CoA + N-Acetyl-L-glutamate (R00259, EC 2.3.1.1). Catalysed by glutamate N-acetyltransferase / amino-acid N-acetyltransferase: argJ (DKZ56_12145).
Step 2: N-Acetyl-L-glutamate <=> N-Acetyl-L-glutamate 5-phosphate. ATP + N-Acetyl-L-glutamate <=> ADP + N-Acetyl-L-glutamate 5-phosphate (R02649, EC 2.7.2.8). Catalysed by acetylglutamate kinase: argB (DKZ56_12140).
Step 3: N-Acetyl-L-glutamate 5-phosphate <=> N-Acetyl-L-glutamate 5-semialdehyde. N-Acetyl-L-glutamate 5-semialdehyde + Orthophosphate + NADP+ <=> N-Acetyl-L-glutamate 5-phosphate + NADPH + H+ (R03443, EC 1.2.1.38). Catalysed by N-acetyl-gamma-glutamyl-phosphate reductase: DKZ56_12150.
Step 4: N-Acetyl-L-glutamate 5-semialdehyde <=> N-Acetylornithine. N-Acetylornithine + 2-Oxoglutarate <=> N-Acetyl-L-glutamate 5-semialdehyde + L-Glutamate (R02283, EC 2.6.1.11). Catalysed by acetylornithine/N-succinyldiaminopimelate aminotransferase: DKZ56_12135.
Step 5: N-Acetylornithine <=> L-Ornithine. N-Acetylornithine + L-Glutamate <=> L-Ornithine + N-Acetyl-L-glutamate (R02282, EC 2.3.1.35). Catalysed by glutamate N-acetyltransferase / amino-acid N-acetyltransferase: argJ.

## Guanine ribonucleotide biosynthesis, IMP => GDP,GTP (module M00050, complete in this genome)
Step 1: IMP <=> Xanthosine 5'-phosphate. IMP + NAD+ + H2O <=> Xanthosine 5'-phosphate + NADH + H+ (R01130, EC 1.1.1.205). Catalysed by IMP dehydrogenase: guaB (DKZ56_02295).
Step 2: Xanthosine 5'-phosphate <=> GMP. ATP + Xanthosine 5'-phosphate + Ammonia <=> AMP + Diphosphate + GMP (R01230, EC 6.3.5.2). Catalysed by GMP synthase (glutamine-hydrolysing): guaA (DKZ56_00590). Alternatively: ATP + Xanthosine 5'-phosphate + L-Glutamine + H2O <=> AMP + Diphosphate + GMP + L-Glutamate (R01231, EC 6.3.5.2). Catalysed by GMP synthase (glutamine-hydrolysing): guaA.
Step 3: GMP <=> GDP. ATP + GMP <=> ADP + GDP (R00332, EC 2.7.4.8). Catalysed by guanylate kinase: DKZ56_06755.
Step 4: GDP <=> GTP. ATP + GDP <=> ADP + GTP (R00330, EC 2.7.4.6). Catalysed by nucleoside-diphosphate kinase: DKZ56_08245.

## Pyrimidine ribonucleotide biosynthesis, UMP => UDP/UTP,CDP/CTP (module M00052, complete in this genome)
Step 1: UMP <=> UDP. ATP + UMP <=> ADP + UDP (R00158, EC 2.7.4.22). Catalysed by uridylate kinase: DKZ56_07205.
Step 2: UDP <=> UTP. ATP + UDP <=> ADP + UTP (R00156, EC 2.7.4.6). Catalysed by nucleoside-diphosphate kinase: DKZ56_08245.
Step 3: UTP <=> CTP. ATP + UTP + Ammonia <=> ADP + Orthophosphate + CTP (R00571, EC 6.3.4.2). Catalysed by CTP synthase: DKZ56_04770. Alternatively: ATP + UTP + L-Glutamine + H2O <=> ADP + Orthophosphate + CTP + L-Glutamate (R00573, EC 6.3.4.2). Catalysed by CTP synthase: DKZ56_04770.
Step 4: CTP <=> CDP. ATP + CDP <=> ADP + CTP (R00570, EC 2.7.4.6). Catalysed by nucleoside-diphosphate kinase: DKZ56_08245.

## Pantothenate biosynthesis, valine/L-aspartate => pantothenate (module M00119, complete in this genome)
Step 1: L-Valine <=> 3-Methyl-2-oxobutanoic acid. Reaction R01214 (DKZ56_04115), as in step 5 of module M00019.
Step 2: 3-Methyl-2-oxobutanoic acid <=> 2-Dehydropantoate. 5,10-Methylenetetrahydrofolate + 3-Methyl-2-oxobutanoic acid + H2O <=> Tetrahydrofolate + 2-Dehydropantoate (R01226, EC 2.1.2.11). Catalysed by 3-methyl-2-oxobutanoate hydroxymethyltransferase: panB (DKZ56_08355).
Step 3: 2-Dehydropantoate <=> (R)-Pantoate. (R)-Pantoate + NADP+ <=> 2-Dehydropantoate + NADPH + H+ (R02472, EC 1.1.1.169). Catalysed by 2-dehydropantoate 2-reductase: DKZ56_06545, DKZ56_13570.
Step 4: New starting compound: L-Aspartate <=> beta-Alanine. L-Aspartate <=> beta-Alanine + CO2 (R00489, EC 4.1.1.11). Catalysed by aspartate 1-decarboxylase: panD (DKZ56_08365).
Step 5: (R)-Pantoate + beta-Alanine <=> Pantothenate. ATP + (R)-Pantoate + beta-Alanine <=> AMP + Diphosphate + Pantothenate (R02473, EC 6.3.2.1). Catalysed by pantoate--beta-alanine ligase: DKZ56_08360.

## Pentose phosphate pathway, non-oxidative phase, fructose-6P => ribose-5P (module M00007, complete in this genome)
Step 1: D-Fructose 6-phosphate + D-Glyceraldehyde 3-phosphate <=> D-Erythrose 4-phosphate + D-Xylulose 5-phosphate (R01067, EC 2.2.1.1). Catalysed by transketolase: tkt (DKZ56_07640).
Step 2: D-Erythrose 4-phosphate + D-Fructose 6-phosphate <=> Sedoheptulose 7-phosphate + D-Glyceraldehyde 3-phosphate. Sedoheptulose 7-phosphate + D-Glyceraldehyde 3-phosphate <=> D-Erythrose 4-phosphate + D-Fructose 6-phosphate (R08575, EC 2.2.1.2). Catalysed by transaldolase: fsa (DKZ56_04790).
Step 3: Sedoheptulose 7-phosphate + D-Glyceraldehyde 3-phosphate <=> D-Ribose 5-phosphate + D-Xylulose 5-phosphate (R01641, EC 2.2.1.1). Catalysed by transketolase: tkt.
Step 4: D-Xylulose 5-phosphate <=> D-Ribulose 5-phosphate. D-Ribulose 5-phosphate <=> D-Xylulose 5-phosphate (R01529, EC 5.1.3.1). Catalysed by ribulose-phosphate 3-epimerase: DKZ56_06810.
Step 5: D-Ribulose 5-phosphate <=> D-Ribose 5-phosphate. D-Ribose 5-phosphate <=> D-Ribulose 5-phosphate (R01056, EC 5.3.1.6). Catalysed by ribose 5-phosphate isomerase B: rpiB (DKZ56_04875).

## Molybdenum cofactor biosynthesis, GTP => molybdenum cofactor (module M00880, complete in this genome)
Step 1: GTP <=> (8S)-3',8-Cyclo-7,8-dihydroguanosine 5'-triphosphate. GTP + S-Adenosyl-L-methionine + Reduced acceptor <=> (8S)-3',8-Cyclo-7,8-dihydroguanosine 5'-triphosphate + 5'-Deoxyadenosine + L-Methionine + Acceptor (R09394, EC 4.1.99.22). Catalysed by GTP 3',8-cyclase: moaA (DKZ56_09375), moaA (DKZ56_14085).
Step 2: (8S)-3',8-Cyclo-7,8-dihydroguanosine 5'-triphosphate <=> Precursor Z. (8S)-3',8-Cyclo-7,8-dihydroguanosine 5'-triphosphate + H2O <=> Precursor Z + Diphosphate (R11372, EC 4.6.1.17). Catalysed by cyclic pyranopterin monophosphate synthase: moaC (DKZ56_14080).
Step 3: Precursor Z <=> Molybdopterin. Precursor Z + 2 Thiocarboxy-[sulfur-carrier protein] <=> Molybdopterin + 2 Sulfur-carrier protein (R09395, EC 2.8.1.12). Catalysed by molybdopterin synthase catalytic subunit: DKZ56_14050.
Step 4: Molybdopterin <=> Adenylated molybdopterin. ATP + Molybdopterin <=> Diphosphate + Adenylated molybdopterin (R09726, EC 2.7.7.75). Catalysed by molybdopterin adenylyltransferase: DKZ56_14070.
Step 5: Adenylated molybdopterin <=> Molybdoenzyme molybdenum cofactor. Adenylated molybdopterin + Molybdate <=> Molybdoenzyme molybdenum cofactor + AMP + H2O (R09735, EC 2.10.1.1). Catalysed by molybdopterin molybdotransferase: DKZ56_14060.

## Adenine ribonucleotide biosynthesis, IMP => ADP,ATP (module M00049, complete in this genome)
Step 1: IMP <=> N6-(1,2-Dicarboxyethyl)-AMP. GTP + IMP + L-Aspartate <=> GDP + Orthophosphate + N6-(1,2-Dicarboxyethyl)-AMP (R01135, EC 6.3.4.4). Catalysed by adenylosuccinate synthase: DKZ56_02495.
Step 2: N6-(1,2-Dicarboxyethyl)-AMP <=> AMP. N6-(1,2-Dicarboxyethyl)-AMP <=> Fumarate + AMP (R01083, EC 4.3.2.2). Catalysed by adenylosuccinate lyase: purB.
Step 3: AMP <=> ADP. ATP + AMP <=> 2 ADP (R00127, EC 2.7.4.3). Catalysed by adenylate kinase: DKZ56_03160.
Step 4: ADP <=> ATP. ATP + NDP <=> ADP + Nucleoside triphosphate (R00331, EC 2.7.4.6). Catalysed by nucleoside-diphosphate kinase: DKZ56_08245.

## C1-unit interconversion, prokaryotes (module M00140, complete in this genome)
Step 1: Tetrahydrofolate <=> 5,10-Methylenetetrahydrofolate. 5,10-Methylenetetrahydrofolate + Glycine + H2O <=> Tetrahydrofolate + L-Serine (R00945, EC 2.1.2.1). Catalysed by glycine hydroxymethyltransferase: DKZ56_04885.
Step 2: 5,10-Methylenetetrahydrofolate <=> 5,10-Methenyltetrahydrofolate. 5,10-Methylenetetrahydrofolate + NADP+ <=> 5,10-Methenyltetrahydrofolate + NADPH (R01220, EC 1.5.1.5). Catalysed by methylenetetrahydrofolate dehydrogenase (NADP+) / methenyltetrahydrofolate cyclohydrolase: folD (DKZ56_09560).
Step 3: 5,10-Methenyltetrahydrofolate <=> 10-Formyltetrahydrofolate. 5,10-Methenyltetrahydrofolate + H2O <=> 10-Formyltetrahydrofolate + H+ (R01655, EC 3.5.4.9). Catalysed by methylenetetrahydrofolate dehydrogenase (NADP+) / methenyltetrahydrofolate cyclohydrolase: folD.
Step 4: 10-Formyltetrahydrofolate <=> Tetrahydrofolate. Tetrahydrofolate + Formate + ATP <=> ADP + Orthophosphate + 10-Formyltetrahydrofolate (R00943, EC 6.3.4.3). Catalysed by formate--tetrahydrofolate ligase: DKZ56_08565.

## Assimilatory sulfate reduction, sulfate => H2S (module M00176, complete in this genome)
Step 1: Sulfate <=> Adenylyl sulfate. ATP + Sulfate <=> Diphosphate + Adenylyl sulfate (R00529, EC 2.7.7.4). Catalysed by sulfate adenylyltransferase: sat (DKZ56_12715).
Step 2: Adenylyl sulfate <=> 3'-Phosphoadenylyl sulfate. ATP + Adenylyl sulfate <=> ADP + 3'-Phosphoadenylyl sulfate (R00509, EC 2.7.1.25). Catalysed by adenylylsulfate kinase: cysC (DKZ56_12720).
Step 3: 3'-Phosphoadenylyl sulfate <=> Sulfite. Thioredoxin + 3'-Phosphoadenylyl sulfate <=> Thioredoxin disulfide + Sulfite + Adenosine 3',5'-bisphosphate (R02021, EC 1.8.4.8). Catalysed by phosphoadenosine phosphosulfate reductase: DKZ56_12710.
Step 4: Sulfite <=> Hydrogen sulfide. Hydrogen sulfide + 3 NADP+ + 3 H2O <=> Sulfite + 3 NADPH + 3 H+ (R00858, EC 1.8.1.2). Catalysed by sulfite reductase (NADPH) flavoprotein alpha-component: DKZ56_12290; sulfite reductase (NADPH) hemoprotein beta-component: cysI (DKZ56_12285).

## Glycine cleavage system (module M00621, complete in this genome)
Step 1: Glycine + Lipoylprotein <=> [Protein]-S8-aminomethyldihydrolipoyllysine + CO2 (R03425, EC 1.4.4.2). Catalysed by glycine cleavage system P protein (glycine dehydrogenase) subunit 1: DKZ56_09325; glycine cleavage system P protein (glycine dehydrogenase) subunit 2: DKZ56_09330.
Step 2: [Protein]-S8-aminomethyldihydrolipoyllysine + Tetrahydrofolate <=> Dihydrolipoylprotein + 5,10-Methylenetetrahydrofolate + Ammonia (R04125, EC 2.1.2.10). Catalysed by glycine cleavage system T protein (aminomethyltransferase): gcvT (DKZ56_09320).
Step 3: Dihydrolipoylprotein <=> Lipoylprotein. Dihydrolipoylprotein + NAD+ <=> Lipoylprotein + NADH + H+ (R03815, EC 1.8.1.4). Catalysed by dihydrolipoyl dehydrogenase: lpdA.
Step 4: From the substrate of step 2: Glycine + Tetrahydrofolate <=> Ammonia + 5,10-Methylenetetrahydrofolate. Glycine + Tetrahydrofolate + NAD+ <=> 5,10-Methylenetetrahydrofolate + Ammonia + CO2 + NADH + H+ (R01221, EC 1.4.1.27). Catalysed by glycine cleavage system P protein (glycine dehydrogenase) subunit 1: DKZ56_09325; glycine cleavage system P protein (glycine dehydrogenase) subunit 2: DKZ56_09330; dihydrolipoyl dehydrogenase: lpdA; glycine cleavage system T protein (aminomethyltransferase): gcvT; glycine cleavage system H protein: gcvH (DKZ56_12825).

## Leucine biosynthesis, 2-oxoisovalerate => 2-oxoisocaproate (module M00432, complete in this genome)
Step 1: 3-Methyl-2-oxobutanoic acid + Acetyl-CoA <=> alpha-Isopropylmalate. alpha-Isopropylmalate + CoA <=> Acetyl-CoA + 3-Methyl-2-oxobutanoic acid + H2O (R01213, EC 2.3.3.13). Catalysed by 2-isopropylmalate synthase: DKZ56_10165.
